. (ModelSEED/MicrobiomeNotebooks): Glyoxylate and dicarboxylate metabolism
Organism: Bacteroides thetaiotaomicron
6 reactions and 4 genes.
The model file names no subsystems; reactions are grouped by the subsystem or pathway that their identifiers have in BiGG, VMH, KEGG or MetaCyc, so a group may be only a fragment of its pathway.

reaction | equation | compartment | EC | gene rule | PMID
rxn00006_c0: hydrogen-peroxide:hydrogen-peroxide oxidoreductase | 2 H2O + O2 -> 2 H2O2 | cytosol | 1.11.1.21, 1.11.1.6 | DOAHDM_24120 or DOAHDM_24120 | -
rxn00328_c0: 4-hydroxy-2-oxoglutarate glyoxylate-lyase (pyruvate-forming) | 4-Hydroxy-2-oxoglutarate <-> Pyruvate + Glyoxalate | cytosol | 4.1.3.16, 4.1.3.42 | DOAHDM_16305 and DOAHDM_16305 | -
rxn00691_c0: 10-Formyltetrahydrofolate amidohydrolase | H2O + 10-Formyltetrahydrofolate -> Formate + H+ + Tetrahydrofolate | cytosol | 3.5.1.10 | DOAHDM_21065 | -
rxn00980_c0: 2-Phosphoglycolate phosphohydrolase | H2O + 2-Phosphoglycolate -> Phosphate + Glycolate | cytosol | 3.1.3.18 | DOAHDM_10660 | -
rxn00333_c0: Glycolate:oxygen 2-oxidoreductase | O2 + Glycolate -> H2O2 + Glyoxalate | cytosol | 1.1.3.15 | - | -
rxn00979_c0: glycolaldehyde:NAD+ oxidoreductase | H2O + NAD + Glycolaldehyde -> NADH + 2 H+ + Glycolate | cytosol | 1.2.1.21 | - | -

Genes: DOAHDM_24120, DOAHDM_16305, DOAHDM_21065, DOAHDM_10660